Model Exported from COBRA Toolbox (emilpaulitz/PCM): MetaCyc:trans, trans-farnesyl diphosphate biosynthesis
Organism: an organism or community that the file does not name
6 reactions and 5 genes.

- [PR0101] Isopentenyl_diphosphate + Dimethylallyl_diphosphate => Diphosphate, Pyrophosphate + Geranyl_diphosphate in the chloroplast. dimethylallyltranstransferase_d0 (EC 2.5.1.1), no gene assigned.
- [PR0101] Isopentenyl_diphosphate + Geranyl_diphosphate => Diphosphate, Pyrophosphate + [PR010301] trans_trans-Farnesyl_diphosphate in the chloroplast. (2E,6E)-farnesyl diphosphate synthase (EC 2.5.1.10), encoded by ATAre_6_3G23510.
- [PR0101] Isopentenyl_diphosphate + Geranyl_diphosphate => Diphosphate, Pyrophosphate + [PR010301] trans_trans-Farnesyl_diphosphate in the chloroplast. (2E,6E)-farnesyl diphosphate synthase (EC 2.5.1.10), encoded by ATAre_6_3G23540.
- [PR0101] Isopentenyl_diphosphate + Geranyl_diphosphate => Diphosphate, Pyrophosphate + [PR010301] trans_trans-Farnesyl_diphosphate in the chloroplast. (2E,6E)-farnesyl diphosphate synthase (EC 2.5.1.10), encoded by ATAre_6_3G23560.
- [PR0101] Isopentenyl_diphosphate + Geranyl_diphosphate => Diphosphate, Pyrophosphate + [PR010301] trans_trans-Farnesyl_diphosphate in the chloroplast. (2E,6E)-farnesyl diphosphate synthase (EC 2.5.1.10), encoded by ATAre_6_3G37910.
- [PR0101] Isopentenyl_diphosphate + Geranyl_diphosphate => Diphosphate, Pyrophosphate + [PR010301] trans_trans-Farnesyl_diphosphate in the chloroplast. (2E,6E)-farnesyl diphosphate synthase (EC 2.5.1.10), encoded by ATAre_6_4G45540.

Genes: ATAre_6_3G23510, ATAre_6_3G23540, ATAre_6_3G23560, ATAre_6_3G37910, ATAre_6_4G45540